One subsystem of Deinococcus_radiodurans_R1_SEED_model (yw595/SEED), a genome-scale metabolic model of Deinococcus radiodurans R1 = ATCC 13939 = DSM 20539: 8 reactions and 10 genes.

- 2-Oxoglutarate + N-Acetylornithine ⇌ L-Glutamate + 2-Acetamido-5-oxopentanoate in the cytosol. N2-Acetyl-L-ornithine:2-oxoglutarate aminotransferase (EC 2.6.1.11), encoded by peg.977.
- L-Glutamate + N-Acetylornithine ⇌ Ornithine + N-Acetyl-L-glutamate in the cytosol. N2-Acetyl-L-ornithine:L-glutamate N-acetyltransferase (EC 2.3.1.35), encoded by peg.1886.
- Ornithine + Carbamoylphosphate → Phosphate + 2 H+ + Citrulline in the cytosol. Carbamoyl-phosphate:L-ornithine carbamoyltransferase (EC 2.1.3.3), encoded by peg.265.
- ATP + L-Aspartate + Citrulline ⇌ PPi + AMP + L-Argininosuccinate in the cytosol. L-Citrulline:L-aspartate ligase (AMP-forming) (EC 6.3.4.5), encoded by peg.856.
- L-Argininosuccinate ⇌ L-Arginine + Fumarate in the cytosol. N-(L-Argininosuccinate) arginie-lyase (EC 4.3.2.1), encoded by peg.860.
- ATP + H+ + N-Acetyl-L-glutamate ⇌ ADP + n-acetylglutamyl-phosphate in the cytosol. ATP:N-acetyl-L-glutamate 5-phosphotransferase (EC 2.7.2.8), encoded by (peg.1602) or (peg.2621).
- NADPH + n-acetylglutamyl-phosphate → NADP + Phosphate + 2-Acetamido-5-oxopentanoate in the cytosol. N-Acetyl-L-glutamate-5-semialdehyde:NADP+ 5-oxidoreductase (EC 1.2.1.38), encoded by (peg.1146) or (peg.263).
- Acetyl-CoA + L-Glutamate → CoA + H+ + N-Acetyl-L-glutamate in the cytosol. Acetyl-CoA:L-glutamate N-acetyltransferase (EC 2.3.1.1), encoded by (peg.1886) or (peg.865).

Genes: peg.860, peg.856, peg.977, peg.265, peg.1886, peg.1602, peg.2621, peg.865, peg.1146, peg.263

Subsystem: Arginine Biosynthesis